Inositol phosphate metabolism in Corynebacterium diphtheriae (strain ATCC 700971 / NCTC 13129 / Biotype gravis)
Subsystem of Path2Models BMID000000141181, a genome-scale metabolic model of Corynebacterium diphtheriae (strain ATCC 700971 / NCTC 13129 / Biotype gravis). It holds 5 reactions and 4 genes.
The model assigns no subsystems; reactions are grouped by the KEGG pathway of their KEGG reaction, so a group may be only a fragment of its pathway. Arrows are two-way because the pipeline did not curate directions.

1. D-glyceraldehyde-3-phosphate aldose-ketose-isomerase, EC 5.3.1.1
   glycerone phosphate <=> D-glyceraldehyde 3-phosphate  (intracellular)
   Genes: DIP1308

2. 1D-myo-inositol-3-phosphate lyase (isomerizing), EC 5.5.1.4
   beta-D-glucose 6-phosphate(2-) <=> 1D-myo-inositol 3-phosphate(2-)  (intracellular)
   Genes: DIP0115

3. 1D-myo-Inositol 3-phosphate phosphohydrolase, EC 3.1.3.25
   H2O + 1D-myo-inositol 3-phosphate(2-) <=> myo-inositol + phosphate  (intracellular)
   Genes: DIP1403 or DIP1559

4. 1D-myo-Inositol 4-phosphate phosphohydrolase, EC 3.1.3.25
   H2O + 1D-myo-inositol 4-phosphate(2-) <=> myo-inositol + phosphate  (intracellular)
   Genes: DIP1403 or DIP1559

5. 1D-myo-Inositol 1-phosphate phosphohydrolase, EC 3.1.3.25
   H2O + 1D-myo-inositol 1-phosphate(2-) <=> myo-inositol + phosphate  (intracellular)
   Genes: DIP1403 or DIP1559

Genes: DIP1308, DIP1403, DIP1559, DIP0115